Pathway: Nitrogen cycle - Gilliamella apicola
KEGG pathway gap01310
Organism: Gilliamella apicola (Prokaryotes > Bacteria > other Gammaproteobacteria > Gilliamella)
Genes are placed on KEGG's reference pathway by orthology. The organism may not use every step.
Class: Pathway map

This map is essentially the same as map00910 Nitrogen metabolism, but an emphasis here is how chemical compounds are transformed as a biogeochemical cycle and how different microorganisms are involved in specific transformation processes represented by KEGG module M numbers. They include: nitrogen fixation of converting atmospheric nitrogen to ammonia by diazotrophs, such as Rhizobium and Klebsiella, nitrification or oxidation of ammonia to nitrite and nitrate by denitrifying bacteria, such as Nitrosospira, denitrification or reduction of nitrate ultimately to molecular nitrogen by denitrifying bacteria, such as Pseudomonas, dissimilatory nitrate reduction from nitrate to ammonia by many bacteria including Enterobacteria, and annamox or anaerobic ammonium oxidation for conversion of nitrite and ammonium ion directly to molecular nitrogen by certain Planctomycetota. In the nitrogen cycle, eukaryotes are involved only in the energy-consuming assimilatory nitrate reduction. More details of organism groups responsible for each transformation step can be viewed from Taxonomy mapping.

Reactions:
Nitrite => Ammonia. Ammonia + 3 NAD+ + 2 H2O <=> Nitrite + 3 NADH + 3 H+ (R00787, EC 1.7.1.15). Catalysed by nitrite reductase (NADH) large subunit: GAPWK_0192; nitrite reductase (NADH) small subunit: GAPWK_0193.
